One subsystem of 47715.587 (emmamglass/ProbioticsAndWomensHealth), a genome-scale metabolic model of Lacticaseibacillus rhamnosus: 8 reactions and 11 genes.
The model file names no subsystems; reactions are grouped by the subsystem or pathway that their identifiers have in BiGG, VMH, KEGG or MetaCyc, so a group may be only a fragment of its pathway.
Gene identifiers with a prefix, such as lrh:LGG_00806, appear to be sequence matches in KEGG and can belong to other species.

- 4-Nitrophenyl phosphate + H2O <=> PNP + Phosphate in the cytosol. 4-Nitrophenylphosphatase (EC 3.1.3.1, 3.1.3.2, 3.1.3.41), encoded by lrh:LGG_00806 or hli:HLI_17305.
- Nitrobenzol + NADPH + H+ <=> Nitrosobenzene + H2O + NADP in the cytosol. nitrosobenzene:NADP+ oxidoreductase (EC 1.7.1.-), encoded by ag:AAK26512.
- NADPH + H+ + Nitrosobenzene <=> N-Hydroxyarylamine + NADP in the cytosol. hydroxylaminobenzene:NADP+ oxidoreductase (EC 1.7.1.-), encoded by ag:AAK26512.
- Benzamide + H2O => Benzoate + NH3 in the cytosol. Acylamide aminohydrolase (EC 3.5.1.4), encoded by lagg:B0E33_10030 or lro:LOCK900_2254 or vei:Veis_0353.
- Vanillin + H2O + NAD <=> Vanillate + NADH + 2 H+ in the cytosol. vanillin:NAD oxidoreductase (EC 1.2.1.67), encoded by pstg:E8M01_18255 or phr:C6569_00880.
- o-Nitrobenzoate + 2 NADPH + 2 H+ <=> o-Hydroxylaminobenzoate + H2O + 2 NADP in the cytosol. rxn07541 (EC 1.7.1.-), encoded by ag:BAF56676.
- Benzoyl phosphate + H2O => Phosphate + H+ + Benzoate in the cytosol. Benzoyl phosphate phosphohydrolase (EC 3.6.1.7), encoded by lrl:LC705_01706.
- (S)-Mandelate + FMN <=> Benzoylformate + FMNH2 in the cytosol. (S)-2-Hydroxy-2-Phenylacetate:Acceptor 2-Oxidoreductase (EC 1.1.99.31), encoded by bhm:D558_0941.

Subsystem: Aminobenzoate degradation